Phospholipase D6 (gene PLD6, UniProt Q8N2A8, HMDBP10645, locus 17p11.2); also called Choline phosphatase 6, PLD 6, Phosphatidylcholine-hydrolyzing phospholipase D6 (part 7 of 10)

Organism: Homo sapiens

Associated metabolites:
PC(22:0/20:4(7E,9E,11Z,13E)-3OH(5S,6R,15S)); PC(22:0/20:4(8Z,11Z,14Z,17Z)-2OH(5S,6R)); PC(22:0/20:5(5Z,8Z,10E,14Z,17Z)-OH(12)); PC(22:0/20:5(5Z,8Z,11Z,14Z,16E)-OH(18)); PC(22:0/20:5(5Z,8Z,11Z,14Z,16E)-OH(18R)); PC(22:0/20:5(6E,8Z,11Z,14Z,17Z)-OH(5)); PC(22:0/20:5(7Z,9Z,11E,13E,17Z)-3OH(5,6,15)); PC(22:0/22:5(4Z,7Z,10Z,13Z,19Z)-O(16,17)); PC(22:0/22:6(4Z,7Z,10Z,12E,16Z,19Z)-OH(14)); PC(22:0/22:6(4Z,7Z,10Z,13E,15E,19Z)-OH(17)); PC(22:0/22:6(4Z,7Z,11E,13Z,15E,19Z)-2OH(10S,17)); PC(22:0/22:6(4Z,8Z,10Z,13Z,16Z,19Z)-OH(7)); PC(22:0/22:6(5Z,7Z,10Z,13Z,16Z,19Z)-OH(4)); PC(22:0/22:6(5Z,8E,10Z,13Z,15E,19Z)-2OH(7S, 17S)); PC(22:0/5-iso PGF2VI); PC(22:0/6 keto-PGF1alpha); PC(22:0/LTE4); PC(22:0/PGD1); PC(22:0/PGD2); PC(22:0/PGE1); PC(22:0/PGE2); PC(22:0/PGF1alpha); PC(22:0/PGF2alpha); PC(22:0/PGJ2); PC(22:0/TXB2); PC(22:1(13Z)/18:1(12Z)-2OH(9,10)); PC(22:1(13Z)/18:1(12Z)-O(9S,10R)); PC(22:1(13Z)/18:1(9Z)-O(12,13)); PC(22:1(13Z)/18:2(10E,12Z)+=O(9)); PC(22:1(13Z)/18:2(9Z,11E)+=O(13)); PC(22:1(13Z)/18:3(10,12,15)-OH(9)); PC(22:1(13Z)/18:3(9,11,15)-OH(13)); PC(22:1(13Z)/20:3(5Z,11Z,14Z)-O(8,9)); PC(22:1(13Z)/20:3(5Z,8Z,11Z)-O(14R,15S)); PC(22:1(13Z)/20:3(5Z,8Z,14Z)-O(11S,12R)); PC(22:1(13Z)/20:3(6,8,11)-OH(5)); PC(22:1(13Z)/20:3(8Z,11Z,14Z)-2OH(5,6)); PC(22:1(13Z)/20:3(8Z,11Z,14Z)-O(5,6)); PC(22:1(13Z)/20:4(5E,8Z,12Z,14Z)-OH(11R)); PC(22:1(13Z)/20:4(5Z,7E,11Z,14Z)-OH(9)); PC(22:1(13Z)/20:4(5Z,8Z,10E,14Z)-OH(12S)); PC(22:1(13Z)/20:4(5Z,8Z,11Z,13E)+=O(15)); PC(22:1(13Z)/20:4(5Z,8Z,11Z,13E)-OH(15S)); PC(22:1(13Z)/20:4(5Z,8Z,11Z,14Z)-OH(16R)); PC(22:1(13Z)/20:4(5Z,8Z,11Z,14Z)-OH(17)); PC(22:1(13Z)/20:4(5Z,8Z,11Z,14Z)-OH(18R)); PC(22:1(13Z)/20:4(5Z,8Z,11Z,14Z)-OH(19S)); PC(22:1(13Z)/20:4(5Z,8Z,11Z,14Z)-OH(20)); PC(22:1(13Z)/20:4(6E,8Z,11Z,13E)-2OH(5S,15S)); PC(22:1(13Z)/20:4(6E,8Z,11Z,14Z)+=O(5)); PC(22:1(13Z)/20:4(6E,8Z,11Z,14Z)-OH(5S)); PC(22:1(13Z)/20:4(6Z,8E,10E,14Z)-2OH(5S,12R)); PC(22:1(13Z)/20:4(7E,9E,11Z,13E)-3OH(5S,6R,15S)); PC(22:1(13Z)/20:4(8Z,11Z,14Z,17Z)-2OH(5S,6R)); PC(22:1(13Z)/20:5(5Z,8Z,10E,14Z,17Z)-OH(12)); PC(22:1(13Z)/20:5(5Z,8Z,11Z,14Z,16E)-OH(18)); PC(22:1(13Z)/20:5(5Z,8Z,11Z,14Z,16E)-OH(18R)); PC(22:1(13Z)/20:5(6E,8Z,11Z,14Z,17Z)-OH(5)); PC(22:1(13Z)/20:5(7Z,9Z,11E,13E,17Z)-3OH(5,6,15)); PC(22:1(13Z)/22:5(4Z,7Z,10Z,13Z,19Z)-O(16,17)); PC(22:1(13Z)/22:6(4Z,7Z,10Z,12E,16Z,19Z)-OH(14)); PC(22:1(13Z)/22:6(4Z,7Z,10Z,13E,15E,19Z)-OH(17)); PC(22:1(13Z)/22:6(4Z,7Z,11E,13Z,15E,19Z)-2OH(10S,17)); PC(22:1(13Z)/22:6(4Z,8Z,10Z,13Z,16Z,19Z)-OH(7)); PC(22:1(13Z)/22:6(5Z,7Z,10Z,13Z,16Z,19Z)-OH(4)); PC(22:1(13Z)/22:6(5Z,8E,10Z,13Z,15E,19Z)-2OH(7S, 17S)); PC(22:1(13Z)/5-iso PGF2VI); PC(22:1(13Z)/6 keto-PGF1alpha); PC(22:1(13Z)/LTE4); PC(22:1(13Z)/PGD1); PC(22:1(13Z)/PGD2); PC(22:1(13Z)/PGE1); PC(22:1(13Z)/PGE2); PC(22:1(13Z)/PGF1alpha); PC(22:1(13Z)/PGF2alpha); PC(22:1(13Z)/PGJ2); PC(22:1(13Z)/TXB2); PC(22:2(13Z,16Z)/18:1(12Z)-2OH(9,10)); PC(22:2(13Z,16Z)/18:1(12Z)-O(9S,10R)); PC(22:2(13Z,16Z)/18:1(9Z)-O(12,13)); PC(22:2(13Z,16Z)/18:2(10E,12Z)+=O(9)); PC(22:2(13Z,16Z)/18:2(9Z,11E)+=O(13)); PC(22:2(13Z,16Z)/18:3(10,12,15)-OH(9)); PC(22:2(13Z,16Z)/18:3(9,11,15)-OH(13)); PC(22:2(13Z,16Z)/20:3(5Z,11Z,14Z)-O(8,9)); PC(22:2(13Z,16Z)/20:3(5Z,8Z,11Z)-O(14R,15S)); PC(22:2(13Z,16Z)/20:3(5Z,8Z,14Z)-O(11S,12R)); PC(22:2(13Z,16Z)/20:3(6,8,11)-OH(5)); PC(22:2(13Z,16Z)/20:3(8Z,11Z,14Z)-2OH(5,6)); PC(22:2(13Z,16Z)/20:3(8Z,11Z,14Z)-O(5,6)); PC(22:2(13Z,16Z)/20:4(5E,8Z,12Z,14Z)-OH(11R)); PC(22:2(13Z,16Z)/20:4(5Z,7E,11Z,14Z)-OH(9)); PC(22:2(13Z,16Z)/20:4(5Z,8Z,10E,14Z)-OH(12S)); PC(22:2(13Z,16Z)/20:4(5Z,8Z,11Z,13E)+=O(15)); PC(22:2(13Z,16Z)/20:4(5Z,8Z,11Z,13E)-OH(15S)); PC(22:2(13Z,16Z)/20:4(5Z,8Z,11Z,14Z)-OH(16R)); PC(22:2(13Z,16Z)/20:4(5Z,8Z,11Z,14Z)-OH(17)); PC(22:2(13Z,16Z)/20:4(5Z,8Z,11Z,14Z)-OH(18R)); PC(22:2(13Z,16Z)/20:4(5Z,8Z,11Z,14Z)-OH(19S)); PC(22:2(13Z,16Z)/20:4(5Z,8Z,11Z,14Z)-OH(20)); PC(22:2(13Z,16Z)/20:4(6E,8Z,11Z,13E)-2OH(5S,15S)); PC(22:2(13Z,16Z)/20:4(6E,8Z,11Z,14Z)+=O(5)); PC(22:2(13Z,16Z)/20:4(6E,8Z,11Z,14Z)-OH(5S)); PC(22:2(13Z,16Z)/20:4(6Z,8E,10E,14Z)-2OH(5S,12R)); PC(22:2(13Z,16Z)/20:4(7E,9E,11Z,13E)-3OH(5S,6R,15S)); PC(22:2(13Z,16Z)/20:4(8Z,11Z,14Z,17Z)-2OH(5S,6R)); PC(22:2(13Z,16Z)/20:5(5Z,8Z,10E,14Z,17Z)-OH(12)); PC(22:2(13Z,16Z)/20:5(5Z,8Z,11Z,14Z,16E)-OH(18)); PC(22:2(13Z,16Z)/20:5(5Z,8Z,11Z,14Z,16E)-OH(18R)); PC(22:2(13Z,16Z)/20:5(6E,8Z,11Z,14Z,17Z)-OH(5)); PC(22:2(13Z,16Z)/20:5(7Z,9Z,11E,13E,17Z)-3OH(5,6,15)); PC(22:2(13Z,16Z)/22:5(4Z,7Z,10Z,13Z,19Z)-O(16,17)); PC(22:2(13Z,16Z)/22:6(4Z,7Z,10Z,12E,16Z,19Z)-OH(14)); PC(22:2(13Z,16Z)/22:6(4Z,7Z,10Z,13E,15E,19Z)-OH(17)); PC(22:2(13Z,16Z)/22:6(4Z,7Z,11E,13Z,15E,19Z)-2OH(10S,17)); PC(22:2(13Z,16Z)/22:6(4Z,8Z,10Z,13Z,16Z,19Z)-OH(7)); PC(22:2(13Z,16Z)/22:6(5Z,7Z,10Z,13Z,16Z,19Z)-OH(4)); PC(22:2(13Z,16Z)/22:6(5Z,8E,10Z,13Z,15E,19Z)-2OH(7S, 17S)); PC(22:2(13Z,16Z)/5-iso PGF2VI); PC(22:2(13Z,16Z)/6 keto-PGF1alpha); PC(22:2(13Z,16Z)/LTE4); PC(22:2(13Z,16Z)/PGD1); PC(22:2(13Z,16Z)/PGD2); PC(22:2(13Z,16Z)/PGE1); PC(22:2(13Z,16Z)/PGE2); PC(22:2(13Z,16Z)/PGF1alpha); PC(22:2(13Z,16Z)/PGF2alpha); PC(22:2(13Z,16Z)/PGJ2); PC(22:2(13Z,16Z)/TXB2); PC(22:3(10Z,13Z,16Z)/18:1(12Z)-2OH(9,10)); PC(22:3(10Z,13Z,16Z)/18:1(12Z)-O(9S,10R)); PC(22:3(10Z,13Z,16Z)/18:1(9Z)-O(12,13)); PC(22:3(10Z,13Z,16Z)/18:2(10E,12Z)+=O(9)); PC(22:3(10Z,13Z,16Z)/18:2(9Z,11E)+=O(13)); PC(22:3(10Z,13Z,16Z)/18:3(10,12,15)-OH(9)); PC(22:3(10Z,13Z,16Z)/18:3(9,11,15)-OH(13)); PC(22:3(10Z,13Z,16Z)/20:3(5Z,11Z,14Z)-O(8,9)); PC(22:3(10Z,13Z,16Z)/20:3(5Z,8Z,11Z)-O(14R,15S)); PC(22:3(10Z,13Z,16Z)/20:3(5Z,8Z,14Z)-O(11S,12R)); PC(22:3(10Z,13Z,16Z)/20:3(6,8,11)-OH(5)); PC(22:3(10Z,13Z,16Z)/20:3(8Z,11Z,14Z)-2OH(5,6)); PC(22:3(10Z,13Z,16Z)/20:3(8Z,11Z,14Z)-O(5,6)); PC(22:3(10Z,13Z,16Z)/20:4(5E,8Z,12Z,14Z)-OH(11R)); PC(22:3(10Z,13Z,16Z)/20:4(5Z,7E,11Z,14Z)-OH(9)); PC(22:3(10Z,13Z,16Z)/20:4(5Z,8Z,10E,14Z)-OH(12S)); PC(22:3(10Z,13Z,16Z)/20:4(5Z,8Z,11Z,13E)+=O(15)); PC(22:3(10Z,13Z,16Z)/20:4(5Z,8Z,11Z,13E)-OH(15S)); PC(22:3(10Z,13Z,16Z)/20:4(5Z,8Z,11Z,14Z)-OH(16R)); PC(22:3(10Z,13Z,16Z)/20:4(5Z,8Z,11Z,14Z)-OH(17)); PC(22:3(10Z,13Z,16Z)/20:4(5Z,8Z,11Z,14Z)-OH(18R)); PC(22:3(10Z,13Z,16Z)/20:4(5Z,8Z,11Z,14Z)-OH(19S)); PC(22:3(10Z,13Z,16Z)/20:4(5Z,8Z,11Z,14Z)-OH(20)); PC(22:3(10Z,13Z,16Z)/20:4(6E,8Z,11Z,13E)-2OH(5S,15S)); PC(22:3(10Z,13Z,16Z)/20:4(6E,8Z,11Z,14Z)+=O(5)); PC(22:3(10Z,13Z,16Z)/20:4(6E,8Z,11Z,14Z)-OH(5S)); PC(22:3(10Z,13Z,16Z)/20:4(6Z,8E,10E,14Z)-2OH(5S,12R)); PC(22:3(10Z,13Z,16Z)/20:4(7E,9E,11Z,13E)-3OH(5S,6R,15S)); PC(22:3(10Z,13Z,16Z)/20:4(8Z,11Z,14Z,17Z)-2OH(5S,6R)); PC(22:3(10Z,13Z,16Z)/20:5(5Z,8Z,10E,14Z,17Z)-OH(12)); PC(22:3(10Z,13Z,16Z)/20:5(5Z,8Z,11Z,14Z,16E)-OH(18)); PC(22:3(10Z,13Z,16Z)/20:5(5Z,8Z,11Z,14Z,16E)-OH(18R)); PC(22:3(10Z,13Z,16Z)/20:5(6E,8Z,11Z,14Z,17Z)-OH(5)); PC(22:3(10Z,13Z,16Z)/20:5(7Z,9Z,11E,13E,17Z)-3OH(5,6,15)); PC(22:3(10Z,13Z,16Z)/22:5(4Z,7Z,10Z,13Z,19Z)-O(16,17)); PC(22:3(10Z,13Z,16Z)/22:6(4Z,7Z,10Z,12E,16Z,19Z)-OH(14)); PC(22:3(10Z,13Z,16Z)/22:6(4Z,7Z,10Z,13E,15E,19Z)-OH(17)); PC(22:3(10Z,13Z,16Z)/22:6(4Z,7Z,11E,13Z,15E,19Z)-2OH(10S,17)); PC(22:3(10Z,13Z,16Z)/22:6(4Z,8Z,10Z,13Z,16Z,19Z)-OH(7)); PC(22:3(10Z,13Z,16Z)/22:6(5Z,7Z,10Z,13Z,16Z,19Z)-OH(4)); PC(22:3(10Z,13Z,16Z)/22:6(5Z,8E,10Z,13Z,15E,19Z)-2OH(7S, 17S)); PC(22:3(10Z,13Z,16Z)/5-iso PGF2VI); PC(22:3(10Z,13Z,16Z)/6 keto-PGF1alpha); PC(22:3(10Z,13Z,16Z)/LTE4); PC(22:3(10Z,13Z,16Z)/PGD1); PC(22:3(10Z,13Z,16Z)/PGD2); PC(22:3(10Z,13Z,16Z)/PGE1); PC(22:3(10Z,13Z,16Z)/PGE2); PC(22:3(10Z,13Z,16Z)/PGF1alpha); PC(22:3(10Z,13Z,16Z)/PGF2alpha); PC(22:3(10Z,13Z,16Z)/PGJ2); PC(22:3(10Z,13Z,16Z)/TXB2); PC(22:4(7Z,10Z,13Z,16Z)/18:1(12Z)-2OH(9,10)); PC(22:4(7Z,10Z,13Z,16Z)/18:1(12Z)-O(9S,10R)); PC(22:4(7Z,10Z,13Z,16Z)/18:1(9Z)-O(12,13)); PC(22:4(7Z,10Z,13Z,16Z)/18:2(10E,12Z)+=O(9)); PC(22:4(7Z,10Z,13Z,16Z)/18:2(9Z,11E)+=O(13)); PC(22:4(7Z,10Z,13Z,16Z)/18:3(10,12,15)-OH(9)); PC(22:4(7Z,10Z,13Z,16Z)/18:3(9,11,15)-OH(13)); PC(22:4(7Z,10Z,13Z,16Z)/20:3(5Z,11Z,14Z)-O(8,9)); PC(22:4(7Z,10Z,13Z,16Z)/20:3(5Z,8Z,11Z)-O(14R,15S)); PC(22:4(7Z,10Z,13Z,16Z)/20:3(5Z,8Z,14Z)-O(11S,12R)); PC(22:4(7Z,10Z,13Z,16Z)/20:3(6,8,11)-OH(5)); PC(22:4(7Z,10Z,13Z,16Z)/20:3(8Z,11Z,14Z)-2OH(5,6)); PC(22:4(7Z,10Z,13Z,16Z)/20:3(8Z,11Z,14Z)-O(5,6)); PC(22:4(7Z,10Z,13Z,16Z)/20:4(5E,8Z,12Z,14Z)-OH(11R)); PC(22:4(7Z,10Z,13Z,16Z)/20:4(5Z,7E,11Z,14Z)-OH(9)); PC(22:4(7Z,10Z,13Z,16Z)/20:4(5Z,8Z,10E,14Z)-OH(12S)); PC(22:4(7Z,10Z,13Z,16Z)/20:4(5Z,8Z,11Z,13E)+=O(15)); PC(22:4(7Z,10Z,13Z,16Z)/20:4(5Z,8Z,11Z,13E)-OH(15S)); PC(22:4(7Z,10Z,13Z,16Z)/20:4(5Z,8Z,11Z,14Z)-OH(16R)); PC(22:4(7Z,10Z,13Z,16Z)/20:4(5Z,8Z,11Z,14Z)-OH(17)); PC(22:4(7Z,10Z,13Z,16Z)/20:4(5Z,8Z,11Z,14Z)-OH(18R)); PC(22:4(7Z,10Z,13Z,16Z)/20:4(5Z,8Z,11Z,14Z)-OH(19S)); PC(22:4(7Z,10Z,13Z,16Z)/20:4(5Z,8Z,11Z,14Z)-OH(20)); PC(22:4(7Z,10Z,13Z,16Z)/20:4(6E,8Z,11Z,13E)-2OH(5S,15S)); PC(22:4(7Z,10Z,13Z,16Z)/20:4(6E,8Z,11Z,14Z)+=O(5)); PC(22:4(7Z,10Z,13Z,16Z)/20:4(6E,8Z,11Z,14Z)-OH(5S)); PC(22:4(7Z,10Z,13Z,16Z)/20:4(6Z,8E,10E,14Z)-2OH(5S,12R)); PC(22:4(7Z,10Z,13Z,16Z)/20:4(7E,9E,11Z,13E)-3OH(5S,6R,15S)); PC(22:4(7Z,10Z,13Z,16Z)/20:4(8Z,11Z,14Z,17Z)-2OH(5S,6R)); PC(22:4(7Z,10Z,13Z,16Z)/20:5(5Z,8Z,10E,14Z,17Z)-OH(12)); PC(22:4(7Z,10Z,13Z,16Z)/20:5(5Z,8Z,11Z,14Z,16E)-OH(18)); PC(22:4(7Z,10Z,13Z,16Z)/20:5(5Z,8Z,11Z,14Z,16E)-OH(18R)); PC(22:4(7Z,10Z,13Z,16Z)/20:5(6E,8Z,11Z,14Z,17Z)-OH(5)); PC(22:4(7Z,10Z,13Z,16Z)/20:5(7Z,9Z,11E,13E,17Z)-3OH(5,6,15)); PC(22:4(7Z,10Z,13Z,16Z)/22:5(4Z,7Z,10Z,13Z,19Z)-O(16,17)); PC(22:4(7Z,10Z,13Z,16Z)/22:6(4Z,7Z,10Z,12E,16Z,19Z)-OH(14)); PC(22:4(7Z,10Z,13Z,16Z)/22:6(4Z,7Z,10Z,13E,15E,19Z)-OH(17)); PC(22:4(7Z,10Z,13Z,16Z)/22:6(4Z,7Z,11E,13Z,15E,19Z)-2OH(10S,17)); PC(22:4(7Z,10Z,13Z,16Z)/22:6(4Z,8Z,10Z,13Z,16Z,19Z)-OH(7)); PC(22:4(7Z,10Z,13Z,16Z)/22:6(5Z,7Z,10Z,13Z,16Z,19Z)-OH(4)); PC(22:4(7Z,10Z,13Z,16Z)/22:6(5Z,8E,10Z,13Z,15E,19Z)-2OH(7S, 17S)); PC(22:4(7Z,10Z,13Z,16Z)/5-iso PGF2VI); PC(22:4(7Z,10Z,13Z,16Z)/6 keto-PGF1alpha); PC(22:4(7Z,10Z,13Z,16Z)/LTE4); PC(22:4(7Z,10Z,13Z,16Z)/PGD1); PC(22:4(7Z,10Z,13Z,16Z)/PGD2); PC(22:4(7Z,10Z,13Z,16Z)/PGE1); PC(22:4(7Z,10Z,13Z,16Z)/PGE2); PC(22:4(7Z,10Z,13Z,16Z)/PGF1alpha); PC(22:4(7Z,10Z,13Z,16Z)/PGF2alpha); PC(22:4(7Z,10Z,13Z,16Z)/PGJ2); PC(22:4(7Z,10Z,13Z,16Z)/TXB2); PC(22:5(4Z,7Z,10Z,13Z,16Z)/18:1(12Z)-2OH(9,10)); PC(22:5(4Z,7Z,10Z,13Z,16Z)/18:1(12Z)-O(9S,10R)); PC(22:5(4Z,7Z,10Z,13Z,16Z)/18:1(9Z)-O(12,13)); PC(22:5(4Z,7Z,10Z,13Z,16Z)/18:2(10E,12Z)+=O(9)); PC(22:5(4Z,7Z,10Z,13Z,16Z)/18:2(9Z,11E)+=O(13)); PC(22:5(4Z,7Z,10Z,13Z,16Z)/18:3(10,12,15)-OH(9)); PC(22:5(4Z,7Z,10Z,13Z,16Z)/18:3(9,11,15)-OH(13)); PC(22:5(4Z,7Z,10Z,13Z,16Z)/20:3(5Z,11Z,14Z)-O(8,9)); PC(22:5(4Z,7Z,10Z,13Z,16Z)/20:3(5Z,8Z,11Z)-O(14R,15S)); PC(22:5(4Z,7Z,10Z,13Z,16Z)/20:3(5Z,8Z,14Z)-O(11S,12R)); PC(22:5(4Z,7Z,10Z,13Z,16Z)/20:3(6,8,11)-OH(5)); PC(22:5(4Z,7Z,10Z,13Z,16Z)/20:3(8Z,11Z,14Z)-2OH(5,6)); PC(22:5(4Z,7Z,10Z,13Z,16Z)/20:3(8Z,11Z,14Z)-O(5,6)); PC(22:5(4Z,7Z,10Z,13Z,16Z)/20:4(5E,8Z,12Z,14Z)-OH(11R)); PC(22:5(4Z,7Z,10Z,13Z,16Z)/20:4(5Z,7E,11Z,14Z)-OH(9)); PC(22:5(4Z,7Z,10Z,13Z,16Z)/20:4(5Z,8Z,10E,14Z)-OH(12S)); PC(22:5(4Z,7Z,10Z,13Z,16Z)/20:4(5Z,8Z,11Z,13E)+=O(15)); PC(22:5(4Z,7Z,10Z,13Z,16Z)/20:4(5Z,8Z,11Z,13E)-OH(15S)); PC(22:5(4Z,7Z,10Z,13Z,16Z)/20:4(5Z,8Z,11Z,14Z)-OH(16R)); PC(22:5(4Z,7Z,10Z,13Z,16Z)/20:4(5Z,8Z,11Z,14Z)-OH(17)); PC(22:5(4Z,7Z,10Z,13Z,16Z)/20:4(5Z,8Z,11Z,14Z)-OH(18R)); PC(22:5(4Z,7Z,10Z,13Z,16Z)/20:4(5Z,8Z,11Z,14Z)-OH(19S)); PC(22:5(4Z,7Z,10Z,13Z,16Z)/20:4(5Z,8Z,11Z,14Z)-OH(20)); PC(22:5(4Z,7Z,10Z,13Z,16Z)/20:4(6E,8Z,11Z,13E)-2OH(5S,15S)); PC(22:5(4Z,7Z,10Z,13Z,16Z)/20:4(6E,8Z,11Z,14Z)+=O(5)); PC(22:5(4Z,7Z,10Z,13Z,16Z)/20:4(6E,8Z,11Z,14Z)-OH(5S)); PC(22:5(4Z,7Z,10Z,13Z,16Z)/20:4(6Z,8E,10E,14Z)-2OH(5S,12R)); PC(22:5(4Z,7Z,10Z,13Z,16Z)/20:4(7E,9E,11Z,13E)-3OH(5S,6R,15S)); PC(22:5(4Z,7Z,10Z,13Z,16Z)/20:4(8Z,11Z,14Z,17Z)-2OH(5S,6R)); PC(22:5(4Z,7Z,10Z,13Z,16Z)/20:5(5Z,8Z,10E,14Z,17Z)-OH(12)); PC(22:5(4Z,7Z,10Z,13Z,16Z)/20:5(5Z,8Z,11Z,14Z,16E)-OH(18)); PC(22:5(4Z,7Z,10Z,13Z,16Z)/20:5(5Z,8Z,11Z,14Z,16E)-OH(18R)); PC(22:5(4Z,7Z,10Z,13Z,16Z)/20:5(6E,8Z,11Z,14Z,17Z)-OH(5)); PC(22:5(4Z,7Z,10Z,13Z,16Z)/20:5(7Z,9Z,11E,13E,17Z)-3OH(5,6,15)); PC(22:5(4Z,7Z,10Z,13Z,16Z)/22:5(4Z,7Z,10Z,13Z,19Z)-O(16,17)); PC(22:5(4Z,7Z,10Z,13Z,16Z)/22:6(4Z,7Z,10Z,12E,16Z,19Z)-OH(14)); PC(22:5(4Z,7Z,10Z,13Z,16Z)/22:6(4Z,7Z,10Z,13E,15E,19Z)-OH(17)); PC(22:5(4Z,7Z,10Z,13Z,16Z)/22:6(4Z,7Z,11E,13Z,15E,19Z)-2OH(10S,17)); PC(22:5(4Z,7Z,10Z,13Z,16Z)/22:6(4Z,8Z,10Z,13Z,16Z,19Z)-OH(7)); PC(22:5(4Z,7Z,10Z,13Z,16Z)/22:6(5Z,7Z,10Z,13Z,16Z,19Z)-OH(4)); PC(22:5(4Z,7Z,10Z,13Z,16Z)/22:6(5Z,8E,10Z,13Z,15E,19Z)-2OH(7S, 17S)); PC(22:5(4Z,7Z,10Z,13Z,16Z)/5-iso PGF2VI); PC(22:5(4Z,7Z,10Z,13Z,16Z)/6 keto-PGF1alpha); PC(22:5(4Z,7Z,10Z,13Z,16Z)/LTE4); PC(22:5(4Z,7Z,10Z,13Z,16Z)/PGD1); PC(22:5(4Z,7Z,10Z,13Z,16Z)/PGD2); PC(22:5(4Z,7Z,10Z,13Z,16Z)/PGE1); PC(22:5(4Z,7Z,10Z,13Z,16Z)/PGE2); PC(22:5(4Z,7Z,10Z,13Z,16Z)/PGF1alpha); PC(22:5(4Z,7Z,10Z,13Z,16Z)/PGF2alpha); PC(22:5(4Z,7Z,10Z,13Z,16Z)/PGJ2); PC(22:5(4Z,7Z,10Z,13Z,16Z)/TXB2); PC(22:5(4Z,7Z,10Z,13Z,19Z)-O(16,17)/14:0); PC(22:5(4Z,7Z,10Z,13Z,19Z)-O(16,17)/14:1(9Z)); PC(22:5(4Z,7Z,10Z,13Z,19Z)-O(16,17)/15:0); PC(22:5(4Z,7Z,10Z,13Z,19Z)-O(16,17)/16:0); PC(22:5(4Z,7Z,10Z,13Z,19Z)-O(16,17)/16:1(9Z)); PC(22:5(4Z,7Z,10Z,13Z,19Z)-O(16,17)/17:0); PC(22:5(4Z,7Z,10Z,13Z,19Z)-O(16,17)/18:0); PC(22:5(4Z,7Z,10Z,13Z,19Z)-O(16,17)/18:1(11Z)); PC(22:5(4Z,7Z,10Z,13Z,19Z)-O(16,17)/18:1(9Z)); PC(22:5(4Z,7Z,10Z,13Z,19Z)-O(16,17)/18:2(9Z,12Z)); PC(22:5(4Z,7Z,10Z,13Z,19Z)-O(16,17)/18:3(6Z,9Z,12Z)); PC(22:5(4Z,7Z,10Z,13Z,19Z)-O(16,17)/18:3(9Z,12Z,15Z)); PC(22:5(4Z,7Z,10Z,13Z,19Z)-O(16,17)/18:4(6Z,9Z,12Z,15Z)); PC(22:5(4Z,7Z,10Z,13Z,19Z)-O(16,17)/20:0); PC(22:5(4Z,7Z,10Z,13Z,19Z)-O(16,17)/20:1(11Z)); PC(22:5(4Z,7Z,10Z,13Z,19Z)-O(16,17)/20:2(11Z,14Z)); PC(22:5(4Z,7Z,10Z,13Z,19Z)-O(16,17)/20:3(5Z,8Z,11Z)); PC(22:5(4Z,7Z,10Z,13Z,19Z)-O(16,17)/20:3(8Z,11Z,14Z)); PC(22:5(4Z,7Z,10Z,13Z,19Z)-O(16,17)/20:4(5Z,8Z,11Z,14Z)); PC(22:5(4Z,7Z,10Z,13Z,19Z)-O(16,17)/20:4(8Z,11Z,14Z,17Z)); PC(22:5(4Z,7Z,10Z,13Z,19Z)-O(16,17)/20:5(5Z,8Z,11Z,14Z,17Z)); PC(22:5(4Z,7Z,10Z,13Z,19Z)-O(16,17)/22:0); PC(22:5(4Z,7Z,10Z,13Z,19Z)-O(16,17)/22:1(13Z)); PC(22:5(4Z,7Z,10Z,13Z,19Z)-O(16,17)/22:2(13Z,16Z)); PC(22:5(4Z,7Z,10Z,13Z,19Z)-O(16,17)/22:3(10Z,13Z,16Z)); PC(22:5(4Z,7Z,10Z,13Z,19Z)-O(16,17)/22:4(7Z,10Z,13Z,16Z)); PC(22:5(4Z,7Z,10Z,13Z,19Z)-O(16,17)/22:5(4Z,7Z,10Z,13Z,16Z)); PC(22:5(4Z,7Z,10Z,13Z,19Z)-O(16,17)/22:5(7Z,10Z,13Z,16Z,19Z)); PC(22:5(4Z,7Z,10Z,13Z,19Z)-O(16,17)/22:6(4Z,7Z,10Z,13Z,16Z,19Z)); PC(22:5(4Z,7Z,10Z,13Z,19Z)-O(16,17)/24:0); PC(22:5(4Z,7Z,10Z,13Z,19Z)-O(16,17)/24:1(15Z)); PC(22:5(4Z,7Z,10Z,13Z,19Z)-O(16,17)/2:0); PC(22:5(4Z,7Z,10Z,13Z,19Z)-O(16,17)/DiMe(11,3)); PC(22:5(4Z,7Z,10Z,13Z,19Z)-O(16,17)/DiMe(11,5)); PC(22:5(4Z,7Z,10Z,13Z,19Z)-O(16,17)/DiMe(13,5)); PC(22:5(4Z,7Z,10Z,13Z,19Z)-O(16,17)/DiMe(9,3)); PC(22:5(4Z,7Z,10Z,13Z,19Z)-O(16,17)/DiMe(9,5)); PC(22:5(4Z,7Z,10Z,13Z,19Z)-O(16,17)/P-16:0); PC(22:5(4Z,7Z,10Z,13Z,19Z)-O(16,17)/P-18:0); PC(22:5(4Z,7Z,10Z,13Z,19Z)-O(16,17)/P-18:1(11Z)); PC(22:5(4Z,7Z,10Z,13Z,19Z)-O(16,17)/P-18:1(9Z)); PC(22:5(7Z,10Z,13Z,16Z,19Z)/18:1(12Z)-2OH(9,10)); PC(22:5(7Z,10Z,13Z,16Z,19Z)/18:1(12Z)-O(9S,10R)); PC(22:5(7Z,10Z,13Z,16Z,19Z)/18:1(9Z)-O(12,13)); PC(22:5(7Z,10Z,13Z,16Z,19Z)/18:2(10E,12Z)+=O(9)); PC(22:5(7Z,10Z,13Z,16Z,19Z)/18:2(9Z,11E)+=O(13)); PC(22:5(7Z,10Z,13Z,16Z,19Z)/18:3(10,12,15)-OH(9)); PC(22:5(7Z,10Z,13Z,16Z,19Z)/18:3(9,11,15)-OH(13)); PC(22:5(7Z,10Z,13Z,16Z,19Z)/20:3(5Z,11Z,14Z)-O(8,9)); PC(22:5(7Z,10Z,13Z,16Z,19Z)/20:3(5Z,8Z,11Z)-O(14R,15S)); PC(22:5(7Z,10Z,13Z,16Z,19Z)/20:3(5Z,8Z,14Z)-O(11S,12R)); PC(22:5(7Z,10Z,13Z,16Z,19Z)/20:3(6,8,11)-OH(5)); PC(22:5(7Z,10Z,13Z,16Z,19Z)/20:3(8Z,11Z,14Z)-2OH(5,6)); PC(22:5(7Z,10Z,13Z,16Z,19Z)/20:3(8Z,11Z,14Z)-O(5,6)); PC(22:5(7Z,10Z,13Z,16Z,19Z)/20:4(5E,8Z,12Z,14Z)-OH(11R)); PC(22:5(7Z,10Z,13Z,16Z,19Z)/20:4(5Z,7E,11Z,14Z)-OH(9)); PC(22:5(7Z,10Z,13Z,16Z,19Z)/20:4(5Z,8Z,10E,14Z)-OH(12S)); PC(22:5(7Z,10Z,13Z,16Z,19Z)/20:4(5Z,8Z,11Z,13E)+=O(15)); PC(22:5(7Z,10Z,13Z,16Z,19Z)/20:4(5Z,8Z,11Z,13E)-OH(15S)); PC(22:5(7Z,10Z,13Z,16Z,19Z)/20:4(5Z,8Z,11Z,14Z)-OH(16R)); PC(22:5(7Z,10Z,13Z,16Z,19Z)/20:4(5Z,8Z,11Z,14Z)-OH(17)); PC(22:5(7Z,10Z,13Z,16Z,19Z)/20:4(5Z,8Z,11Z,14Z)-OH(18R)); PC(22:5(7Z,10Z,13Z,16Z,19Z)/20:4(5Z,8Z,11Z,14Z)-OH(19S)); PC(22:5(7Z,10Z,13Z,16Z,19Z)/20:4(5Z,8Z,11Z,14Z)-OH(20)); PC(22:5(7Z,10Z,13Z,16Z,19Z)/20:4(6E,8Z,11Z,13E)-2OH(5S,15S)); PC(22:5(7Z,10Z,13Z,16Z,19Z)/20:4(6E,8Z,11Z,14Z)+=O(5)); PC(22:5(7Z,10Z,13Z,16Z,19Z)/20:4(6E,8Z,11Z,14Z)-OH(5S)); PC(22:5(7Z,10Z,13Z,16Z,19Z)/20:4(6Z,8E,10E,14Z)-2OH(5S,12R)); PC(22:5(7Z,10Z,13Z,16Z,19Z)/20:4(7E,9E,11Z,13E)-3OH(5S,6R,15S)); PC(22:5(7Z,10Z,13Z,16Z,19Z)/20:4(8Z,11Z,14Z,17Z)-2OH(5S,6R)); PC(22:5(7Z,10Z,13Z,16Z,19Z)/20:5(5Z,8Z,10E,14Z,17Z)-OH(12)); PC(22:5(7Z,10Z,13Z,16Z,19Z)/20:5(5Z,8Z,11Z,14Z,16E)-OH(18)); PC(22:5(7Z,10Z,13Z,16Z,19Z)/20:5(5Z,8Z,11Z,14Z,16E)-OH(18R)); PC(22:5(7Z,10Z,13Z,16Z,19Z)/20:5(6E,8Z,11Z,14Z,17Z)-OH(5)); PC(22:5(7Z,10Z,13Z,16Z,19Z)/20:5(7Z,9Z,11E,13E,17Z)-3OH(5,6,15)); PC(22:5(7Z,10Z,13Z,16Z,19Z)/22:5(4Z,7Z,10Z,13Z,19Z)-O(16,17)); PC(22:5(7Z,10Z,13Z,16Z,19Z)/22:6(4Z,7Z,10Z,12E,16Z,19Z)-OH(14)); PC(22:5(7Z,10Z,13Z,16Z,19Z)/22:6(4Z,7Z,10Z,13E,15E,19Z)-OH(17)); PC(22:5(7Z,10Z,13Z,16Z,19Z)/22:6(4Z,7Z,11E,13Z,15E,19Z)-2OH(10S,17)); PC(22:5(7Z,10Z,13Z,16Z,19Z)/22:6(4Z,8Z,10Z,13Z,16Z,19Z)-OH(7)); PC(22:5(7Z,10Z,13Z,16Z,19Z)/22:6(5Z,7Z,10Z,13Z,16Z,19Z)-OH(4)); PC(22:5(7Z,10Z,13Z,16Z,19Z)/22:6(5Z,8E,10Z,13Z,15E,19Z)-2OH(7S, 17S)); PC(22:5(7Z,10Z,13Z,16Z,19Z)/5-iso PGF2VI); PC(22:5(7Z,10Z,13Z,16Z,19Z)/6 keto-PGF1alpha); PC(22:5(7Z,10Z,13Z,16Z,19Z)/LTE4); PC(22:5(7Z,10Z,13Z,16Z,19Z)/PGD1); PC(22:5(7Z,10Z,13Z,16Z,19Z)/PGD2); PC(22:5(7Z,10Z,13Z,16Z,19Z)/PGE1); PC(22:5(7Z,10Z,13Z,16Z,19Z)/PGE2); PC(22:5(7Z,10Z,13Z,16Z,19Z)/PGF1alpha); PC(22:5(7Z,10Z,13Z,16Z,19Z)/PGF2alpha); PC(22:5(7Z,10Z,13Z,16Z,19Z)/PGJ2); PC(22:5(7Z,10Z,13Z,16Z,19Z)/TXB2); PC(22:6(4Z,7Z,10Z,12E,16Z,19Z)-OH(14)/14:0); PC(22:6(4Z,7Z,10Z,12E,16Z,19Z)-OH(14)/14:1(9Z)); PC(22:6(4Z,7Z,10Z,12E,16Z,19Z)-OH(14)/15:0); PC(22:6(4Z,7Z,10Z,12E,16Z,19Z)-OH(14)/16:0); PC(22:6(4Z,7Z,10Z,12E,16Z,19Z)-OH(14)/16:1(9Z)); PC(22:6(4Z,7Z,10Z,12E,16Z,19Z)-OH(14)/17:0); PC(22:6(4Z,7Z,10Z,12E,16Z,19Z)-OH(14)/18:0); PC(22:6(4Z,7Z,10Z,12E,16Z,19Z)-OH(14)/18:1(11Z)); PC(22:6(4Z,7Z,10Z,12E,16Z,19Z)-OH(14)/18:1(9Z)); PC(22:6(4Z,7Z,10Z,12E,16Z,19Z)-OH(14)/18:2(9Z,12Z)); PC(22:6(4Z,7Z,10Z,12E,16Z,19Z)-OH(14)/18:3(6Z,9Z,12Z)); PC(22:6(4Z,7Z,10Z,12E,16Z,19Z)-OH(14)/18:3(9Z,12Z,15Z)); PC(22:6(4Z,7Z,10Z,12E,16Z,19Z)-OH(14)/18:4(6Z,9Z,12Z,15Z)); PC(22:6(4Z,7Z,10Z,12E,16Z,19Z)-OH(14)/20:0); PC(22:6(4Z,7Z,10Z,12E,16Z,19Z)-OH(14)/20:1(11Z)); PC(22:6(4Z,7Z,10Z,12E,16Z,19Z)-OH(14)/20:2(11Z,14Z)); PC(22:6(4Z,7Z,10Z,12E,16Z,19Z)-OH(14)/20:3(5Z,8Z,11Z)); PC(22:6(4Z,7Z,10Z,12E,16Z,19Z)-OH(14)/20:3(8Z,11Z,14Z)); PC(22:6(4Z,7Z,10Z,12E,16Z,19Z)-OH(14)/20:4(5Z,8Z,11Z,14Z)); PC(22:6(4Z,7Z,10Z,12E,16Z,19Z)-OH(14)/20:4(8Z,11Z,14Z,17Z)); PC(22:6(4Z,7Z,10Z,12E,16Z,19Z)-OH(14)/20:5(5Z,8Z,11Z,14Z,17Z)); PC(22:6(4Z,7Z,10Z,12E,16Z,19Z)-OH(14)/22:0); PC(22:6(4Z,7Z,10Z,12E,16Z,19Z)-OH(14)/22:1(13Z)); PC(22:6(4Z,7Z,10Z,12E,16Z,19Z)-OH(14)/22:2(13Z,16Z)); PC(22:6(4Z,7Z,10Z,12E,16Z,19Z)-OH(14)/22:3(10Z,13Z,16Z)); PC(22:6(4Z,7Z,10Z,12E,16Z,19Z)-OH(14)/22:4(7Z,10Z,13Z,16Z)); PC(22:6(4Z,7Z,10Z,12E,16Z,19Z)-OH(14)/22:5(4Z,7Z,10Z,13Z,16Z)); PC(22:6(4Z,7Z,10Z,12E,16Z,19Z)-OH(14)/22:5(7Z,10Z,13Z,16Z,19Z)); PC(22:6(4Z,7Z,10Z,12E,16Z,19Z)-OH(14)/22:6(4Z,7Z,10Z,13Z,16Z,19Z)); PC(22:6(4Z,7Z,10Z,12E,16Z,19Z)-OH(14)/24:0); PC(22:6(4Z,7Z,10Z,12E,16Z,19Z)-OH(14)/24:1(15Z)); PC(22:6(4Z,7Z,10Z,12E,16Z,19Z)-OH(14)/2:0); PC(22:6(4Z,7Z,10Z,12E,16Z,19Z)-OH(14)/DiMe(11,3)); PC(22:6(4Z,7Z,10Z,12E,16Z,19Z)-OH(14)/DiMe(13,5)); PC(22:6(4Z,7Z,10Z,12E,16Z,19Z)-OH(14)/DiMe(9,3)); PC(22:6(4Z,7Z,10Z,12E,16Z,19Z)-OH(14)/DiMe(9,5)); PC(22:6(4Z,7Z,10Z,12E,16Z,19Z)-OH(14)/P-16:0); PC(22:6(4Z,7Z,10Z,12E,16Z,19Z)-OH(14)/P-18:0); PC(22:6(4Z,7Z,10Z,12E,16Z,19Z)-OH(14)/P-18:1(11Z)); PC(22:6(4Z,7Z,10Z,12E,16Z,19Z)-OH(14)/P-18:1(9Z)); PC(22:6(4Z,7Z,10Z,13E,15E,19Z)-OH(17)/14:0); PC(22:6(4Z,7Z,10Z,13E,15E,19Z)-OH(17)/14:1(9Z)); PC(22:6(4Z,7Z,10Z,13E,15E,19Z)-OH(17)/15:0); PC(22:6(4Z,7Z,10Z,13E,15E,19Z)-OH(17)/16:0); PC(22:6(4Z,7Z,10Z,13E,15E,19Z)-OH(17)/16:1(9Z)); PC(22:6(4Z,7Z,10Z,13E,15E,19Z)-OH(17)/17:0); PC(22:6(4Z,7Z,10Z,13E,15E,19Z)-OH(17)/18:0); PC(22:6(4Z,7Z,10Z,13E,15E,19Z)-OH(17)/18:1(11Z)); PC(22:6(4Z,7Z,10Z,13E,15E,19Z)-OH(17)/18:1(9Z)); PC(22:6(4Z,7Z,10Z,13E,15E,19Z)-OH(17)/18:2(9Z,12Z)); PC(22:6(4Z,7Z,10Z,13E,15E,19Z)-OH(17)/18:3(6Z,9Z,12Z)); PC(22:6(4Z,7Z,10Z,13E,15E,19Z)-OH(17)/18:3(9Z,12Z,15Z)); PC(22:6(4Z,7Z,10Z,13E,15E,19Z)-OH(17)/18:4(6Z,9Z,12Z,15Z)); PC(22:6(4Z,7Z,10Z,13E,15E,19Z)-OH(17)/20:0); PC(22:6(4Z,7Z,10Z,13E,15E,19Z)-OH(17)/20:1(11Z)); PC(22:6(4Z,7Z,10Z,13E,15E,19Z)-OH(17)/20:2(11Z,14Z)); PC(22:6(4Z,7Z,10Z,13E,15E,19Z)-OH(17)/20:3(5Z,8Z,11Z)); PC(22:6(4Z,7Z,10Z,13E,15E,19Z)-OH(17)/20:3(8Z,11Z,14Z)); PC(22:6(4Z,7Z,10Z,13E,15E,19Z)-OH(17)/20:4(5Z,8Z,11Z,14Z)); PC(22:6(4Z,7Z,10Z,13E,15E,19Z)-OH(17)/20:4(8Z,11Z,14Z,17Z)); PC(22:6(4Z,7Z,10Z,13E,15E,19Z)-OH(17)/20:5(5Z,8Z,11Z,14Z,17Z)); PC(22:6(4Z,7Z,10Z,13E,15E,19Z)-OH(17)/22:0); PC(22:6(4Z,7Z,10Z,13E,15E,19Z)-OH(17)/22:1(13Z)); PC(22:6(4Z,7Z,10Z,13E,15E,19Z)-OH(17)/22:2(13Z,16Z)); PC(22:6(4Z,7Z,10Z,13E,15E,19Z)-OH(17)/22:3(10Z,13Z,16Z)); PC(22:6(4Z,7Z,10Z,13E,15E,19Z)-OH(17)/22:4(7Z,10Z,13Z,16Z)); PC(22:6(4Z,7Z,10Z,13E,15E,19Z)-OH(17)/22:5(4Z,7Z,10Z,13Z,16Z)); PC(22:6(4Z,7Z,10Z,13E,15E,19Z)-OH(17)/22:5(7Z,10Z,13Z,16Z,19Z)); PC(22:6(4Z,7Z,10Z,13E,15E,19Z)-OH(17)/22:6(4Z,7Z,10Z,13Z,16Z,19Z)); PC(22:6(4Z,7Z,10Z,13E,15E,19Z)-OH(17)/24:0); PC(22:6(4Z,7Z,10Z,13E,15E,19Z)-OH(17)/24:1(15Z)); PC(22:6(4Z,7Z,10Z,13E,15E,19Z)-OH(17)/2:0); PC(22:6(4Z,7Z,10Z,13E,15E,19Z)-OH(17)/DiMe(11,3)); PC(22:6(4Z,7Z,10Z,13E,15E,19Z)-OH(17)/DiMe(11,5)); PC(22:6(4Z,7Z,10Z,13E,15E,19Z)-OH(17)/DiMe(13,5)); PC(22:6(4Z,7Z,10Z,13E,15E,19Z)-OH(17)/DiMe(9,3)); PC(22:6(4Z,7Z,10Z,13E,15E,19Z)-OH(17)/DiMe(9,5)); PC(22:6(4Z,7Z,10Z,13E,15E,19Z)-OH(17)/P-16:0); PC(22:6(4Z,7Z,10Z,13E,15E,19Z)-OH(17)/P-18:0); PC(22:6(4Z,7Z,10Z,13E,15E,19Z)-OH(17)/P-18:1(11Z)); PC(22:6(4Z,7Z,10Z,13E,15E,19Z)-OH(17)/P-18:1(9Z)); PC(22:6(4Z,7Z,10Z,13Z,16Z,19Z)/18:1(12Z)-2OH(9,10)); PC(22:6(4Z,7Z,10Z,13Z,16Z,19Z)/18:1(12Z)-O(9S,10R)); PC(22:6(4Z,7Z,10Z,13Z,16Z,19Z)/18:1(9Z)-O(12,13)); PC(22:6(4Z,7Z,10Z,13Z,16Z,19Z)/18:2(10E,12Z)+=O(9)); PC(22:6(4Z,7Z,10Z,13Z,16Z,19Z)/18:2(9Z,11E)+=O(13)); PC(22:6(4Z,7Z,10Z,13Z,16Z,19Z)/18:3(10,12,15)-OH(9)); PC(22:6(4Z,7Z,10Z,13Z,16Z,19Z)/18:3(9,11,15)-OH(13)); PC(22:6(4Z,7Z,10Z,13Z,16Z,19Z)/20:3(5Z,11Z,14Z)-O(8,9)); PC(22:6(4Z,7Z,10Z,13Z,16Z,19Z)/20:3(5Z,8Z,11Z)-O(14R,15S)); PC(22:6(4Z,7Z,10Z,13Z,16Z,19Z)/20:3(5Z,8Z,14Z)-O(11S,12R)); PC(22:6(4Z,7Z,10Z,13Z,16Z,19Z)/20:3(6,8,11)-OH(5)); PC(22:6(4Z,7Z,10Z,13Z,16Z,19Z)/20:3(8Z,11Z,14Z)-2OH(5,6)); PC(22:6(4Z,7Z,10Z,13Z,16Z,19Z)/20:3(8Z,11Z,14Z)-O(5,6)); PC(22:6(4Z,7Z,10Z,13Z,16Z,19Z)/20:4(5E,8Z,12Z,14Z)-OH(11R)); PC(22:6(4Z,7Z,10Z,13Z,16Z,19Z)/20:4(5Z,7E,11Z,14Z)-OH(9)); PC(22:6(4Z,7Z,10Z,13Z,16Z,19Z)/20:4(5Z,8Z,10E,14Z)-OH(12S)); PC(22:6(4Z,7Z,10Z,13Z,16Z,19Z)/20:4(5Z,8Z,11Z,13E)+=O(15)); PC(22:6(4Z,7Z,10Z,13Z,16Z,19Z)/20:4(5Z,8Z,11Z,13E)-OH(15S)); PC(22:6(4Z,7Z,10Z,13Z,16Z,19Z)/20:4(5Z,8Z,11Z,14Z)-OH(16R)); PC(22:6(4Z,7Z,10Z,13Z,16Z,19Z)/20:4(5Z,8Z,11Z,14Z)-OH(17)); PC(22:6(4Z,7Z,10Z,13Z,16Z,19Z)/20:4(5Z,8Z,11Z,14Z)-OH(18R))